ubiquinol-8 biosynthesis (eukaryotic) in Eubacterium sp. CAG:161
Subsystem of 1262881.0 (lanl/friendlyNets), a genome-scale metabolic model of Eubacterium sp. CAG:161. It holds 3 reactions.
The model file names no subsystems; reactions are grouped by the subsystem or pathway that their identifiers have in BiGG, VMH, KEGG or MetaCyc, so a group may be only a fragment of its pathway.

reaction | equation | compartment | EC | gene rule | PMID
RXN-9277 | NADPH + O2 + H+ + 3-Octaprenyl-4-hydroxybenzoate -> 3,4-dihydroxy-5-all-trans-octaprenylbenzoate + H2O + NADP | cytosol | 1.14.13.- | - | -
3-octaprenyl-4,5-dihydroxybenzoate methyltransferase | S-Adenosyl-L-methionine + 3,4-dihydroxy-5-all-trans-octaprenylbenzoate -> S-Adenosyl-homocysteine + H+ + 3-(3,7,11,15,19,23-octamethyltetracosa-2,6,10,14,18,22-hexaenyl) -4-hydroxy-5-methoxy-benzoic acid | cytosol | 2.1.1.114 | - | -
RXN-9283 | 3-(3,7,11,15,19,23-octamethyltetracosa-2,6,10,14,18,22-hexaenyl) -4-hydroxy-5-methoxy-benzoic acid + H+ -> CO2 + 2-Octaprenyl-6-methoxyphenol | cytosol | 4.1.1.- | - | -